# Cysteine and methionine metabolism - Rhizobium sp. SL42
KEGG pathway rhiu00270
Organism: Rhizobium sp. SL42 (Prokaryotes > Bacteria > Alphaproteobacteria > Rhizobium)
Derived from the reference map by orthology, which does not show that the pathway is active here.
Only part of this genome's gene assignments is listed here.
Class: Metabolism > Amino acid metabolism

[Reactions]
  L-Aspartate => 4-Phospho-L-aspartate. ATP + L-Aspartate <=> ADP + 4-Phospho-L-aspartate (R00480, EC 2.7.2.4). Catalysed by aspartate kinase: IM739_00855.
  3-Phosphonooxypyruvate <=> 3-Phospho-D-glycerate. 3-Phospho-D-glycerate + NAD+ <=> 3-Phosphonooxypyruvate + NADH + H+ (R01513, EC 1.1.1.95). Catalysed by D-3-phosphoglycerate dehydrogenase / 2-oxoglutarate reductase: IM739_17020.
